Lysine metabolism in Lactococcus lactis subsp. lactis Il1403
Subsystem of AGORA 1.03 Lactococcus lactis subsp. lactis Il1403, a genome-scale metabolic model of Lactococcus lactis subsp. lactis Il1403. It holds 8 reactions and 4 genes.

1. Lysine biosynthesis AAA pathway 2/AcetylCoA to Lysine (ACCOALYS2)
   N2-Acetyl-L-aminoadipyl-delta-phosphate + NADPH => N2-Acetyl-L-aminoadipate semialdehyde + NADP+ + phosphate  (cytosol)
   Genes: g.613.peg.15

2. Acetyl-L,L-diaminopimelate aminotransferase (ACEDIPIT)
   2-Oxoglutarate + N6-Acetyl-LL-2,6-diaminoheptanedioate <=> N Acetyl L 2 amino 6 oxopimelate + L-glutamate(1-)  (cytosol)
   Genes: g.613.peg.2252

3. N-acetyl-L,L-diaminopimelate deacetylase irreversible (DAPDAi)
   H2O + N6-Acetyl-LL-2,6-diaminoheptanedioate => LL-2,6-Diaminoheptanedioate + acetate  (cytosol)
   Genes: g.613.peg.1073

4. diaminopimelate decarboxylase (DAPDC), EC 4.1.1.20
   meso-2,6-Diaminoheptanedioate + H+ => CO2 + L-lysinium(1+)  (cytosol)
   Genes: g.613.peg.805

5. dihydrodipicolinate synthase (DHDPS)
   L-Aspartate 4-semialdehyde + pyruvate => 2,3-Dihydrodipicolinate + 2 H2O + H+  (cytosol)

6. dihydrodipicolinate reductase (NADPH) (DHDPRy), EC 1.3.1.26
   2,3-Dihydrodipicolinate + H+ + NADPH => NADP+ + 2,3,4,5-Tetrahydrodipicolinate  (cytosol)

7. 2,3,4,5-Tetrahydrodipicolinate conversion to L-2-Amino-6-oxopimelate (spontaneous) (L2A6OD2s)
   H2O + H+ + 2,3,4,5-Tetrahydrodipicolinate => L-2-Amino-6-oxopimelate  (cytosol)

8. L-2-Amino-6-oxopimelate conversion to 2,3,4,5-Tetrahydrodipicolinate (spontaneous) (L2A6ODs)
   L-2-Amino-6-oxopimelate => H2O + H+ + 2,3,4,5-Tetrahydrodipicolinate  (cytosol)
   Genes: unknown gene